Degradation of aromatic compounds - Oxyura jamaicensis (ruddy duck)
KEGG pathway oja01220
Organism: Oxyura jamaicensis (ruddy duck) (Eukaryotes > Animals > Birds > Anseriformes)
Projected from a reference pathway through KEGG orthologs, so not all of it need apply to this organism.
Only part of this genome's gene assignments is listed here.
Class: Pathway map

Reactions:
6-Hydroxyhexanoic acid => Adipate semialdehyde. 6-Hydroxyhexanoic acid + NADP+ <=> Adipate semialdehyde + NADPH + H+ (R05231, EC 1.1.1.2). Catalysed by alcohol dehydrogenase (NADP+): AKR1A1 (118170476).
1-Hydroxymethylnaphthalene => 1-Naphthaldehyde. 1-Hydroxymethylnaphthalene + NAD+ <=> 1-Naphthaldehyde + NADH + H+ (R06917, EC 1.1.1.1). Catalysed by S-(hydroxymethyl)glutathione dehydrogenase / alcohol dehydrogenase: 118166612.
(2-Naphthyl)methanol => 2-Naphthaldehyde. (2-Naphthyl)methanol + NAD+ <=> 2-Naphthaldehyde + NADH + H+ (R06927, EC 1.1.1.1). Catalysed by S-(hydroxymethyl)glutathione dehydrogenase / alcohol dehydrogenase: 118166612.
